# Phosphotransferase system (PTS) - Enterococcus faecalis OG1RF
KEGG pathway efi02060
Organism: Enterococcus faecalis OG1RF (Prokaryotes > Bacteria > Bacilli > Enterococcus)
Genes are placed on KEGG's reference pathway by orthology. The organism may not use every step.
Class: Environmental Information Processing > Membrane transport

[Interactions and regulation (reference wiring, genes placed by orthology)]
ptsI activates ptsH by phosphorylation.
ptsH activates OG1RF_11869 [crr], ptsG, the complex of malX + OG1RF_11869 [crr], scrA/sacX, bglP group (bglP, bglP2, yedF, bglF), the complex of treB + OG1RF_11869 [crr], the complex of celB group (celB, celB2, OG1RF_10565 [celB], OG1RF_10746 [celB], OG1RF_10752 [celB], OG1RF_11249 [celB], OG1RF_12533 [celB]) + celA2 group (celA2, celA3, celA4, celA5, OG1RF_11780 [celA]) + lacF, mltF group (mltF, mltF2, mtlA, mtlA2), the complex of OG1RF_10021 [manZ] group (OG1RF_10021 [manZ], OG1RF_10341 [manZ], OG1RF_10549 [manZ], OG1RF_11511 [manZ], OG1RF_12479 [manZ]) + manY group (manY, OG1RF_10340 [manY], OG1RF_10548 [manY], OG1RF_11512 [manY]) + sorA group (sorA, manX2, sorB, manX3, OG1RF_10346 [manXa], OG1RF_11510 [manXa], OG1RF_12476 [manXa]), the complex of agaV + OG1RF_12312 [agaE] + OG1RF_12313 [agaW] + OG1RF_11552 [agaF]/OG1RF_12317 [agaF], OG1RF_11552 [agaF]/OG1RF_12317 [agaF], the complex of srlE + OG1RF_11981 [srlB]/OG1RF_12550 [srlB] + OG1RF_12552 [srlA], the complex of ulaA/ulaA2 + OG1RF_10904 [ulaC] + sgaB/ptsB, the complex of OG1RF_12261 [dgaB] + OG1RF_12262 [dgaA] + sorD/OG1RF_12259 [dgaD] + sorC/OG1RF_12260 [dgaC], the complex of OG1RF_11613 [gfrD] + OG1RF_11614 [gfrC]/OG1RF_12478 [gfrC] + ulaB/OG1RF_12477 [gfrB] + OG1RF_11616 [gfrA] and the complex of OG1RF_11558 [gatB] + OG1RF_11559 [gatC] + OG1RF_11557 [gatA] by phosphorylation.
OG1RF_11869 [crr] is linked to D-Glucose 6-phosphate (relation type not given).
The complex of OG1RF_10021 [manZ] group + manY group + sorA group is linked to D-Mannose 6-phosphate (relation type not given).
ptsG is linked to N-Acetyl-D-glucosamine 6-phosphate (relation type not given).
The complex of malX + OG1RF_11869 [crr] is linked to Maltose 6'-phosphate/D-Glucose 6-phosphate (relation type not given).
The complex of OG1RF_11613 [gfrD] + OG1RF_11614 [gfrC]/OG1RF_12478 [gfrC] + ulaB/OG1RF_12477 [gfrB] + OG1RF_11616 [gfrA] is linked to Fructoselysine 6-phosphate/Glucoselysine-6-phosphate (relation type not given).
bglP group is linked to Arbutin 6-phosphate/Salicin 6-phosphate (relation type not given).
scrA/sacX is linked to Sucrose 6-phosphate (relation type not given).
OG1RF_11869 [crr] is linked to Arbutin 6-phosphate/Salicin 6-phosphate/6-Phospho-beta-D-glucosyl-(1,4)-D-glucose (relation type not given).
OG1RF_11552 [agaF]/OG1RF_12317 [agaF] is linked to D-Galactosamine 6-phosphate (relation type not given).
The complex of agaV + OG1RF_12312 [agaE] + OG1RF_12313 [agaW] + OG1RF_11552 [agaF]/OG1RF_12317 [agaF] is linked to N-Acetyl-D-galactosamine 6-phosphate (relation type not given).
OG1RF_11869 [crr] is linked to N-Acetylmuramic acid 6-phosphate (relation type not given).
The complex of treB + OG1RF_11869 [crr] is linked to alpha,alpha'-Trehalose 6-phosphate (relation type not given).
The complex of OG1RF_12261 [dgaB] + OG1RF_12262 [dgaA] + sorD/OG1RF_12259 [dgaD] + sorC/OG1RF_12260 [dgaC] is linked to D-Glucosaminate-6-phosphate (relation type not given).
The complex of srlE + OG1RF_11981 [srlB]/OG1RF_12550 [srlB] + OG1RF_12552 [srlA] is linked to Sorbitol 6-phosphate (relation type not given).
mltF group is linked to D-Mannitol 1-phosphate (relation type not given).
The complex of OG1RF_11558 [gatB] + OG1RF_11559 [gatC] + OG1RF_11557 [gatA] is linked to D-Galactose 6-phosphate (relation type not given).
The complex of ulaA/ulaA2 + OG1RF_10904 [ulaC] + sgaB/ptsB is linked to L-Ascorbate 6-phosphate (relation type not given).
The complex of celB group + celA2 group + lacF is linked to N,N'-Diacetylchitobiose 6'-phosphate/6-Phospho-beta-D-glucosyl-(1,4)-D-glucose (relation type not given).
ptsH activates fruA group (fruA, frwB, OG1RF_10432 [fruA], OG1RF_11236 [fruA], OG1RF_10433 [fruB], OG1RF_11235 [fruB]) by phosphorylation.
D-Glucose is linked to OG1RF_11869 [crr] (relation type not given).
D-Mannose is linked to the complex of OG1RF_10021 [manZ] group + manY group + sorA group (relation type not given).
fruK2 is linked to beta-D-Fructose 1,6-bisphosphate (relation type not given).
N-Acetyl-D-glucosamine is linked to ptsG (relation type not given).
Maltose/D-Glucose is linked to the complex of malX + OG1RF_11869 [crr] (relation type not given).
Fructoselysine/Glucoselysine is linked to the complex of OG1RF_11613 [gfrD] + OG1RF_11614 [gfrC]/OG1RF_12478 [gfrC] + ulaB/OG1RF_12477 [gfrB] + OG1RF_11616 [gfrA] (relation type not given).
Sucrose is linked to scrA/sacX (relation type not given).
Arbutin/Salicin is linked to bglP group (relation type not given).
Arbutin/Salicin/Cellobiose is linked to OG1RF_11869 [crr] (relation type not given).
N-Acetyl-D-galactosamine is linked to the complex of agaV + OG1RF_12312 [agaE] + OG1RF_12313 [agaW] + OG1RF_11552 [agaF]/OG1RF_12317 [agaF] (relation type not given).
D-Galactosamine is linked to OG1RF_11552 [agaF]/OG1RF_12317 [agaF] (relation type not given).
alpha,alpha-Trehalose is linked to the complex of treB + OG1RF_11869 [crr] (relation type not given).
N-Acetylmuramate is linked to OG1RF_11869 [crr] (relation type not given).
D-Sorbitol is linked to the complex of srlE + OG1RF_11981 [srlB]/OG1RF_12550 [srlB] + OG1RF_12552 [srlA] (relation type not given).
2-Amino-2-deoxy-D-gluconate is linked to the complex of OG1RF_12261 [dgaB] + OG1RF_12262 [dgaA] + sorD/OG1RF_12259 [dgaD] + sorC/OG1RF_12260 [dgaC] (relation type not given).
Mannitol is linked to mltF group (relation type not given).
Ascorbate is linked to the complex of ulaA/ulaA2 + OG1RF_10904 [ulaC] + sgaB/ptsB (relation type not given).
D-Galactose is linked to the complex of OG1RF_11558 [gatB] + OG1RF_11559 [gatC] + OG1RF_11557 [gatA] (relation type not given).
Cellobiose/Chitobiose is linked to the complex of celB group + celA2 group + lacF (relation type not given).

[Genes]
ptsI (OG1RF_10448): PTS family porter, enzyme I [K08483; EC 2.7.3.9]
ptsH (OG1RF_10447): PTS family porter, phosphocarrier protein HPR [K02784]
OG1RF_11869: PTS system, IIA component [K02777; EC 2.7.1.-]
ptsG (OG1RF_11231): PTS family glucose porter, IICBA component [K02804; EC 2.7.1.193]
malX (OG1RF_10026): PTS family maltose and glucose porter, IIABC component [K02791; EC 2.7.1.199, 2.7.1.208]
exp5 (OG1RF_10684): PTS family porter component IIABC [K20108; EC 2.7.1.208]
scrA (OG1RF_11317): PTS family beta-glucosides porter, IIABC component [K02810; EC 2.7.1.211]
sacX (OG1RF_11866): PTS family porter, enzyme I [K02810; EC 2.7.1.211]
bglP (OG1RF_10214): phosphotransferase system (PTS) beta-glucoside-specific enzyme IIBCA component [K02757; EC 2.7.1.-]
bglP2 (OG1RF_11323): phosphotransferase system (PTS) beta-glucoside-specific enzyme IIBCA component [K02757; EC 2.7.1.-]
yedF (OG1RF_11598): PTS family porter component IIABC [K02757; EC 2.7.1.-]
bglF (OG1RF_11976): PTS family porter, enzyme I [K02757; EC 2.7.1.-]
treB (OG1RF_11753): PTS family trehalose porter, IIBC component [K02819; EC 2.7.1.201]
mltF (OG1RF_10294): PTS family fructose/mannitol porter component IIA [K02798; EC 2.7.1.197]
mltF2 (OG1RF_10297): PTS family fructose/mannitol porter component IIA [K02798; EC 2.7.1.197]
mtlA (OG1RF_10292): PTS family mannitol porter, EIICB component [K02800; EC 2.7.1.197]
mtlA2 (OG1RF_10296): PTS family mannitol porter, EIICB component [K02800; EC 2.7.1.197]
lacF (OG1RF_10751): PTS family lactose/cellobiose porter component IIA [K02759; EC 2.7.1.196, 2.7.1.205]
celA2 (OG1RF_10745): PTS family porter, enzyme I [K02760; EC 2.7.1.196, 2.7.1.205]
celA3 (OG1RF_10750): PTS family porter, enzyme I [K02760; EC 2.7.1.196, 2.7.1.205]
celA4 (OG1RF_10936): PTS family porter, enzyme I [K02760; EC 2.7.1.196, 2.7.1.205]
celA5 (OG1RF_11481): PTS family cellobiose porter, IIA component [K02760; EC 2.7.1.196, 2.7.1.205]
OG1RF_11780: PTS family cellobiose porter component IIB [K02760; EC 2.7.1.196, 2.7.1.205]
celB (OG1RF_10235): PTS family lactose-N,N'-diacetylchitobiose-beta-glucoside (lac) porter component IIBC [K02761]
OG1RF_10565: PTS family porter component IIC [K02761]
OG1RF_10746: PTS family lactose/cellobiose porter component IIC [K02761]
OG1RF_10752: PTS family lactose/cellobiose (lac) porter component IIC [K02761]
celB2 (OG1RF_10937): PTS family oligomeric beta-glucoside porter component IIC [K02761]
OG1RF_11249: PTS family porter component IIC [K02761]
OG1RF_12533: PTS family oligomeric beta-glucoside porter component IIC [K02761]
OG1RF_10346: PTS system, IIA component [K02793; EC 2.7.1.191]
OG1RF_11510: PTS family mannose/fructose/sorbose porter component IIA [K02793; EC 2.7.1.191]
sorA (OG1RF_12399): PTS family mannose/fructose/sorbose porter component IIA [K02793; EC 2.7.1.191]
OG1RF_12476: PTS family fructose/mannitol (fru) porter component IIA [K02793; EC 2.7.1.191]
manX2 (OG1RF_10019): PTS family mannose porter, IIAB component [K02794; EC 2.7.1.191]
sorB (OG1RF_10342): PTS family mannose/fructose/sorbose porter, IIB component [K02794; EC 2.7.1.191]
manX3 (OG1RF_10547): PTS family mannose porter, IIAB component [K02794; EC 2.7.1.191]
manY (OG1RF_10020): PTS family mannose/fructose/sorbose porter component IIC [K02795]
OG1RF_10340: PTS family mannose/fructose/sorbose porter component IIC [K02795]
OG1RF_10548: PTS family mannose/fructose/sorbose porter component IIC [K02795]
OG1RF_11512: PTS family mannose/fructose/sorbose porter component IIC [K02795]
OG1RF_10021: PTS family mannose/fructose/sorbose porter component IID [K02796]
OG1RF_10341: PTS family mannose/fructose/sorbose porter component IID [K02796]
OG1RF_10549: PTS family mannose/fructose/sorbose porter component IID [K02796]
OG1RF_11511: PTS family mannose/fructose/sorbose porter component IID [K02796]
OG1RF_12479: PTS family porter component II [K02796]
OG1RF_11616: PTS family mannose/fructose/sorbose porter component IIA [K19506; EC 2.7.1.-]
ulaB (OG1RF_11615): PTS family ascorbate porter, IIB component [K19507; EC 2.7.1.-]
OG1RF_12477: PTS family ascorbate porter, IIB component [K19507; EC 2.7.1.-]
OG1RF_11614: PTS family mannose/fructose/sorbose porter component IIC [K19508]
OG1RF_12478: PTS family fructose/mannitol (fru) porter component IIC [K19508]
OG1RF_11613: PTS family mannose/fructose/sorbose porter component IID [K19509]
OG1RF_11552: PTS family porter, mannose/fructose-specific component IIA [K02744; EC 2.7.1.-]
OG1RF_12317: PTS system, IIA component [K02744; EC 2.7.1.-]
agaV (OG1RF_12316): PTS family porter, enzyme I [K02745; EC 2.7.1.-]
OG1RF_12313: PTS family porter component IIC [K02746]
OG1RF_12312: PTS family N-acetylgalactosamine (nac) porter component IID [K02747]
OG1RF_12262: PTS system fructose IIA component [K17464; EC 2.7.1.203]
OG1RF_12261: PTS family porter, enzyme I [K17465; EC 2.7.1.203]
OG1RF_12260: PTS family mannose/fructose/sorbose porter component IIC [K17466]
sorC (OG1RF_12402): PTS family mannose/fructose/sorbose porter component IIC [K17466]
OG1RF_12259: PTS family mannose/fructose/sorbose porter component IID [K17467]
sorD (OG1RF_12401): PTS family mannose/fructose/sorbose porter component IID [K17467]
OG1RF_11981: PTS family glucitol/sorbitol porter component IIA [K02781; EC 2.7.1.198]
OG1RF_12550: PTS family glucitol (glu) porter component IIA [K02781; EC 2.7.1.198]
srlE (OG1RF_12551): PTS family glucitol/sorbitol porter, IIB component [K02782; EC 2.7.1.198]
OG1RF_12552: PTS family glucitol (glu) porter component IIC [K02783]
OG1RF_11557: PTS family fructose/mannitol porter component IIA [K20112; EC 2.7.1.204]
OG1RF_11558: PTS system, IIB component [K20113; EC 2.7.1.204]
OG1RF_11559: PTS family galactitol (gat) porter component IIC [K20114]
OG1RF_10904: PTS family porter component IIA [K02821; EC 2.7.1.194]
sgaB (OG1RF_10906): PTS family porter component IIB [K02822; EC 2.7.1.194]
ptsB (OG1RF_12248): PTS family porter, IIB component [K02822; EC 2.7.1.194]
ulaA (OG1RF_10905): PTS family ascorbate porter, IIC component [K03475]
ulaA2 (OG1RF_12247): PTS family ascorbate porter, IIC component [K03475]
OG1RF_10432: PTS family fructose porter component IIBC [K02770; EC 2.7.1.202]
fruA (OG1RF_10454): PTS family fructose porter, IIABC component [K02770; EC 2.7.1.202]
OG1RF_11236: PTS family porter component IIC [K02770; EC 2.7.1.202]
frwB (OG1RF_11234): PTS family fructose porter, IIB component [K02769; EC 2.7.1.202]
OG1RF_10433: PTS family fructose/mannitol (fru) porter component IIA [K02768; EC 2.7.1.202]
OG1RF_11235: PTS family porter component IIA [K02768; EC 2.7.1.202]
fruK2 (OG1RF_10455): 1-phosphofructokinase [K00882; EC 2.7.1.56]
